Cardiolipin Biosynthesis CL(18:1(9Z)/20:3(11Z,14Z,17Z)/20:5(5Z,8Z,11Z,14Z,17Z)/20:3(11Z,14Z,17Z)) (SMP0215487)

Organism: Homo sapiens
Category: Metabolic

Description
Cardiolipin (CL) is an important component of the inner mitochondrial membrane where it constitutes about 20% of the total lipid composition. It is essential for the optimal function of numerous enzymes that are involved in mitochondrial energy metabolism (Wikipedia). Cardiolipin biosynthesis occurs mainly in the mitochondria, but there also exists an alternative synthesis route for CDP-diacylglycerol that takes place in the endoplasmic reticulum. This second route may supplement this pathway. All membrane-localized enzymes are coloured dark green in the image. First, dihydroxyacetone phosphate (or glycerone phosphate) from glycolysis is used by the cytosolic enzyme glycerol-3-phosphate dehydrogenase [NAD(+)] to synthesize sn-glycerol 3-phosphate. Second, the mitochondrial outer membrane enzyme glycerol-3-phosphate acyltransferase esterifies an acyl-group to the sn-1 position of sn-glycerol 3-phosphate to form 1-acyl-sn-glycerol 3-phosphate (lysophosphatidic acid or LPA). Third, the enzyme 1-acyl-sn-glycerol-3-phosphate acyltransferase converts LPA into phosphatidic acid (PA or 1,2-diacyl-sn-glycerol 3-phosphate) by esterifying an acyl-group to the sn-2 position of the glycerol backbone. PA is then transferred to the inner mitochondrial membrane to continue cardiolipin synthesis. Fourth, magnesium-dependent phosphatidate cytidylyltransferase catalyzes the conversion of PA into CDP-diacylglycerol. Fifth, CDP-diacylglycerol--glycerol-3-phosphate 3-phosphatidyltransferase synthesizes phosphatidylglycerophosphate (PGP). Sixth, phosphatidylglycerophosphatase and protein-tyrosine phosphatase dephosphorylates PGP to form phosphatidylglycerol (PG). Last, cardiolipin synthase catalyzes the synthesis of cardiolipin by transferring a phosphatidyl group from a second CDP-diacylglycerol to PG. It requires a divalent metal cation cofactor.

Reactions among these elements
1. Dihydroxyacetone phosphate + NADH => Glycerol 3-phosphate + NAD; catalysed by Glycerol-3-phosphate dehydrogenase [NAD(+)], cytoplasmic (GPD1)
2. Oleoyl-CoA + Glycerol 3-phosphate => Coenzyme A + LysoPA(18:1(9Z)/0:0); catalysed by Glycerol-3-phosphate acyltransferase (GPAM), glycerol-3-phosphate acyltransferase

Proteins
Glycerol-3-phosphate dehydrogenase [NAD(+)], cytoplasmic (GPD1, P21695); 1-Acyl-sn-glycerol-3-phosphate acyltransferase epsilon (AGPAT5, Q9NUQ2); Phosphatidate cytidylyltransferase 2 (CDS2, O95674); CDP-diacylglycerol--glycerol-3-phosphate 3-phosphatidyltransferase, mitochondrial (PGS1, Q32NB8); Phosphatidylglycerophosphatase and protein-tyrosine phosphatase 1 (PTPMT1, Q8WUK0); Cardiolipin synthase (CRLS1, Q9UJA2); Glycerol-3-phosphate acyltransferase

Genes in the diagram
GPAM

Metabolites
Coenzyme A; Cytidine monophosphate; Cytidine triphosphate; Dihydroxyacetone phosphate; Eicosatrienoyl-CoA; Glycerol 3-phosphate; Hydrogen Ion; LysoPA(18:1(9Z)/0:0); NAD; NADH; Oleoyl-CoA; PG(16:0/16:0); Phosphate; Pyrophosphate; Water

References
PMID 16678169, PMID 21173190, PMID 22409430, PMID 18238778, PMID 24549054, PMID 7772607, PMID 14702039, PMID 17974005